Lactobacillus brevis strain BSO 310 (Tjmoutinho/Lactobacillus): Fatty Acid Degradation
Organism: Levilactobacillus brevis
3 reactions and 7 genes.
The model file names no subsystems; reactions are grouped by the subsystem or pathway that their identifiers have in BiGG, VMH, KEGG or MetaCyc, so a group may be only a fragment of its pathway.

1. (S)-3-Hydroxybutanoyl-CoA:NAD+ oxidoreductase, EC 1.1.1.211, 1.1.1.35
   NAD + (S)-3-Hydroxybutyryl-CoA <-> NADH + H+ + Acetoacetyl-CoA  (cytosol)
   Genes: 1580__SBML_DOTZSBML_DOT__peg_._829 or 1580__SBML_DOTZSBML_DOT__peg_._829

2. Acetyl-CoA:acetyl-CoA C-acetyltransferase, EC 2.3.1.9
   2 Acetyl-CoA <-> CoA + Acetoacetyl-CoA  (cytosol)
   Genes: 1580__SBML_DOTZSBML_DOT__peg_._628 or 1580__SBML_DOTZSBML_DOT__peg_._628

3. primary_alcohol:NAD+ oxidoreductase, EC 1.1.1.1, 1.1.1.71
   NAD + 1-Alcohol <-> NADH + H+ + RCHO  (cytosol)
   Genes: 1580__SBML_DOTZSBML_DOT__peg_._2153 or 1580__SBML_DOTZSBML_DOT__peg_._2154 or 1580__SBML_DOTZSBML_DOT__peg_._2630 or 1580__SBML_DOTZSBML_DOT__peg_._2736 or 1580__SBML_DOTZSBML_DOT__peg_._74